A KEGG organism pathway
Organism: Terrilactibacillus sp. S3-3 (Prokaryotes > Bacteria > Bacilli > Terrilactibacillus)
The steps and any description are KEGG's general ones. This genome's genes are matched to them by orthology.
Only part of this genome's gene assignments is listed here.

[Reactions]
  Acetyl-CoA => Malonyl-CoA. ATP + Acetyl-CoA + HCO3- <=> ADP + Orthophosphate + Malonyl-CoA (R00742, EC 6.4.1.2). Catalysed by acetyl-CoA carboxylase carboxyl transferase subunit alpha: accA (QS257_07465).
  Acetoacetyl-CoA <=> Acetyl-CoA. 2 Acetyl-CoA <=> CoA + Acetoacetyl-CoA (R00238, EC 2.3.1.9). Catalysed by acetyl-CoA C-acetyltransferase: QS257_00210, QS257_17215.
  Oxaloacetate <=> (S)-Malate. (S)-Malate + NAD+ <=> Oxaloacetate + NADH + H+ (R00342, EC 1.1.1.37). Catalysed by malate dehydrogenase: mdh (QS257_07505).
  3-Phospho-D-glycerate <=> 3-Phospho-D-glyceroyl phosphate. ATP + 3-Phospho-D-glycerate <=> ADP + 3-Phospho-D-glyceroyl phosphate (R01512, EC 2.7.2.3). Catalysed by phosphoglycerate kinase: QS257_16475.
  D-Glyceraldehyde 3-phosphate <=> Glycerone phosphate (R01015, EC 5.3.1.1). Catalysed by triosephosphate isomerase (TIM): tpiA (QS257_16470).
  D-Fructose 1,6-bisphosphate => D-Fructose 6-phosphate. D-Fructose 1,6-bisphosphate + H2O <=> D-Fructose 6-phosphate + Orthophosphate (R00762, EC 3.1.3.11). Catalysed by fructose-1,6-bisphosphatase II: glpX (QS257_19235).
  D-Erythrose 4-phosphate + D-Fructose 6-phosphate <=> Sedoheptulose 7-phosphate + D-Glyceraldehyde 3-phosphate. Sedoheptulose 7-phosphate + D-Glyceraldehyde 3-phosphate <=> D-Erythrose 4-phosphate + D-Fructose 6-phosphate (R08575, EC 2.2.1.2). Catalysed by transaldolase: fsa (QS257_19250).
  D-Xylulose 5-phosphate <=> D-Ribulose 5-phosphate. D-Ribulose 5-phosphate <=> D-Xylulose 5-phosphate (R01529, EC 5.1.3.1). Catalysed by ribulose-phosphate 3-epimerase: rpe (QS257_13740).
  3-Phospho-D-glycerate <=> 2-Phospho-D-glycerate. 2-Phospho-D-glycerate <=> 3-Phospho-D-glycerate (R01518, EC 5.4.2.11). Catalysed by 2,3-bisphosphoglycerate-dependent phosphoglycerate mutase: gpmA (QS257_09950).
  D-Glucono-1,5-lactone 6-phosphate => 6-Phospho-D-gluconate. D-Glucono-1,5-lactone 6-phosphate + H2O <=> 6-Phospho-D-gluconate (R02035, EC 3.1.1.31). Catalysed by 6-phosphogluconolactonase: QS257_02870.
  Acetate => Acetyl-CoA. ATP + Acetate + CoA <=> AMP + Diphosphate + Acetyl-CoA (R00235, EC 6.2.1.1). Catalysed by acetyl-CoA synthetase: QS257_19960.
  10-Formyltetrahydrofolate => 5,10-Methenyltetrahydrofolate. 5,10-Methenyltetrahydrofolate + H2O <=> 10-Formyltetrahydrofolate + H+ (R01655, EC 3.5.4.9). Catalysed by methylenetetrahydrofolate dehydrogenase (NADP+) / methenyltetrahydrofolate cyclohydrolase: folD (QS257_09550).
  5,10-Methenyltetrahydrofolate => 5,10-Methylenetetrahydrofolate. 5,10-Methylenetetrahydrofolate + NADP+ <=> 5,10-Methenyltetrahydrofolate + NADPH (R01220, EC 1.5.1.5). Catalysed by methylenetetrahydrofolate dehydrogenase (NADP+) / methenyltetrahydrofolate cyclohydrolase: folD.
  3-Oxopropanoate => Acetyl-CoA. 3-Oxopropanoate + CoA + NAD+ <=> Acetyl-CoA + CO2 + NADH + H+ (R00705, EC 1.2.1.18, 1.2.1.27). Catalysed by malonate-semialdehyde dehydrogenase (acetylating) / methylmalonate-semialdehyde dehydrogenase: QS257_02340.
  3-Oxopropanoate => Acetyl-CoA. 3-Oxopropanoate + CoA + NADP+ <=> Acetyl-CoA + CO2 + NADPH + H+ (R00706, EC 1.2.1.18). Catalysed by malonate-semialdehyde dehydrogenase (acetylating) / methylmalonate-semialdehyde dehydrogenase: QS257_02340.
  L-Serine => O-Acetyl-L-serine. L-Serine + Acetyl-CoA <=> O-Acetyl-L-serine + CoA (R00586, EC 2.3.1.30). Catalysed by serine O-acetyltransferase: cysE (QS257_00755).
  Pyruvate => Acetyl-CoA. Pyruvate + CoA + NAD+ <=> Acetyl-CoA + CO2 + NADH + H+ (R00209, EC 1.2.1.104). Catalysed by pyruvate dehydrogenase E1 component subunit alpha: pdhA (QS257_14360).
  (S)-3-Hydroxybutanoyl-CoA <=> Acetoacetyl-CoA. (S)-3-Hydroxybutanoyl-CoA + NADP+ <=> Acetoacetyl-CoA + NADPH + H+ (R01976, EC 1.1.1.157). Catalysed by 3-hydroxybutyryl-CoA dehydrogenase: QS257_11280, QS257_12020, QS257_17210.
  L-Serine => Ammonia + Pyruvate. L-Serine <=> Pyruvate + Ammonia (R00220, EC 4.3.1.17). Catalysed by L-serine dehydratase: sdaAB (QS257_13710).
  Formaldehyde => Formate. S-(Hydroxymethyl)glutathione + NAD+ <=> S-Formylglutathione + NADH + H+ (R06983, EC 1.1.1.284). Catalysed by S-(hydroxymethyl)glutathione dehydrogenase / alcohol dehydrogenase: QS257_10850.

This pathway is Carbon metabolism - Terrilactibacillus sp. S3-3.
KEGG pathway tei01200
Class: Pathway map

Carbon metabolism is the most basic aspect of life. This map presents an overall view of central carbon metabolism, where the number of carbons is shown for each compound denoted by a circle, excluding a cofactor (CoA, CoM, THF, or THMPT) that is replaced by an asterisk. The map contains carbon utilization pathways of glycolysis (map00010), pentose phosphate pathway (map00030), and citrate cycle (map00020), and six known carbon fixation pathways (map00710 and map00720) as well as some pathways of methane metabolism (map00680). The six carbon fixation pathways are: (1) reductive pentose phosphate cycle (Calvin cycle) in plants and cyanobacteria that perform oxygenic photosynthesis, (2) reductive citrate cycle in photosynthetic green sulfur bacteria and some chemolithoautotrophs, (3) 3-hydroxypropionate bi-cycle in photosynthetic green nonsulfur bacteria, two variants of 4-hydroxybutyrate pathways in Crenarchaeota called (4) hydroxypropionate-hydroxybutyrate cycle and (5) dicarboxylate-hydroxybutyrate cycle, and (6) reductive acetyl-CoA pathway in methanogenic bacteria.
